One subsystem of 777.26 (emmamglass/PATHGENN), a genome-scale metabolic model of Coxiella burnetii: 12 reactions and 13 genes.
The model file names no subsystems; reactions are grouped by the subsystem or pathway that their identifiers have in BiGG, VMH, KEGG or MetaCyc, so a group may be only a fragment of its pathway.
Identifiers like cbs:COXBURSA331_A1426 are KEGG genes, often of other species, which seem to stand in for this genome's matching genes.

1. 2-Dehydro-3-Deoxy-D-Gluconate-6-Phosphate D-Glyceraldehyde-3-Phosphate-Lyase, EC 4.1.2.-, 4.1.2.14
   2-Keto-3-deoxy-6-phosphogluconate <=> Pyruvate + Glyceraldehyde3-phosphate  (cytosol)
   Genes: cbs:COXBURSA331_A1426

2. Transketolase, EC 2.2.1.1
   D-Xylulose5-phosphate + alpha-D-Ribose 5-phosphate <=> Glyceraldehyde3-phosphate + Sedoheptulose7-phosphate  (cytosol)
   Genes: cbs:COXBURSA331_A1981

3. D-Fructose 6-phosphate:D-glyceraldehyde-3-phosphate glycolaldehyde transferase, EC 2.2.1.1
   D-Xylulose5-phosphate + D-Erythrose4-phosphate <=> 6-O-phosphonato-beta-D-fructofuranose + Glyceraldehyde3-phosphate  (cytosol)
   Genes: cbs:COXBURSA331_A1981

4. Transaldolase, EC 2.2.1.2
   Glyceraldehyde3-phosphate + Sedoheptulose7-phosphate <=> D-fructose-6-phosphate + D-Erythrose4-phosphate  (cytosol)
   Genes: cbu:CBU_0675

5. 2-Deoxy-D-Ribose-5-Phosphate Acetaldehyde-Lyase (D-Glyceraldehyde-3-Phosphate-Forming), EC 4.1.2.4
   deoxyribose-5-phosphate <=> Acetaldehyde + Glyceraldehyde3-phosphate  (cytosol)
   Genes: cbu:CBU_0017 or tid:Thein_0176

6. Phosphoglucomutase, EC 5.4.2.2, 5.4.2.7
   Ribose 1-phosphate <=> alpha-D-Ribose 5-phosphate  (cytosol)
   Genes: cbu:CBU_0294 or stur:STURON_00823

7. D-glucose:ubiquinone oxidoreductase, EC 1.1.5.2
   Q + ALPHA-D-GLUCOSE <=> Gluconolactone + QH2  (cytosol)
   Genes: tth:TT_C0202

8. ATP:2-dehydro-3-deoxy-D-gluconate 6-phosphotransferase, EC 2.7.1.45
   2-keto-3-deoxygluconate + ATP <=> 2-Dehydro-3-deoxy-D-galactonate 6-phosphate + ADP + H+  (cytosol)
   Genes: cbu:CBU_1223

9. Phosphopentomutase, EC 5.4.2.2, 5.4.2.7
   Ribose 1-phosphate => ribose-5-phosphate  (cytosol)

10. 5-phosphoribose isomerase, EC 5.3.1.6
   ribose-5-phosphate <=> D-Ribulose5-phosphate  (cytosol)
   Genes: cbu:CBU_0026 or pcay:FRD00_24375

11. Erythrose-4-Phosphate Epimerase, EC 5.1.3.1
   D-Ribulose5-phosphate <=> D-Xylulose5-phosphate  (cytosol)
   Genes: cbu:CBU_1872

12. 5-phosphoribose pyrophosphorylase, EC 2.7.6.1
   ATP + ribose-5-phosphate <=> AMP + H+ + PRPP  (cytosol)
   Genes: cbu:CBU_1830

Genes: cbs:COXBURSA331_A1981, cbs:COXBURSA331_A1426, cbu:CBU_0294, stur:STURON_00823, cbu:CBU_0675, cbu:CBU_0026, pcay:FRD00_24375, tth:TT_C0202, cbu:CBU_1872, cbu:CBU_1830, cbu:CBU_0017, tid:Thein_0176, cbu:CBU_1223

Subsystem: Pentose phosphate pathway